AGORA2 Helicobacter pylori India7: Vitamin B12 metabolism
Organism: Helicobacter pylori India7
11 reactions and 2 genes.
Reactions are grouped by the subsystem they have in other AGORA2 strains.

1. Cobinamide adenyltransferase, EC 2.5.1.17
   ATP + Cobinamide + H+ ⇌ Adenosyl cobinamide + triphosphate(5-)  (cytoplasm)

2. Adenosyl cobinamide kinase, EC 2.7.1.156
   Adenosyl cobinamide + ATP → Adenosyl cobinamide phosphate + ADP + H+  (cytoplasm)

3. Adenosyl cobinamide phosphate guanyltransferase, EC 2.7.1.156
   Adenosyl cobinamide phosphate + GTP + H+ → Adenosine-GDP-cobinamide + Diphosphate  (cytoplasm)

4. Adenosylcobalamin 5-phosphate synthase, EC 3.1.3.73
   Adenosine-GDP-cobinamide + N1-(alpha-D-ribosyl)-5,6-dimethylbenzimidazole → Adenosylcobalamin + GMP + H+  (cytoplasm)

5. Coenzyme B12 biosynthesis/Uroporphyrinogen III to Coenzyme B12
   2 ATP + 2 L-glutamine + 2 H2O + Hydrogenobyrinate → 2 ADP + 2 L-glutamate + 2 H+ + Hydrogenobyrinate a,c diamide + 2 phosphate  (cytoplasm)
   Genes: WP_041926015.1

6. Oxygen Independent coproporphyrinogen-III oxidase, EC 1.3.99.22
   2 S-Adenosyl-L-methionine + Coproporphyrinogen III → 2 CO2 + 2 5-Deoxyadenosine + 2 L-methionine + Protoporphyrinogen IX  (cytoplasm)
   Genes: HPIN_RS03200

7. protoporphyrinogen oxidase (anaerobic), EC 1.3.3.4
   3 Fumarate + Protoporphyrinogen IX → Protoporphyrin + 3 Succinate  (cytoplasm)

8. alpha-ribazole 5-phosphate phosphatase, EC 3.1.3.-
   N1-(5-Phospho-alpha-D-ribosyl)-5,6-dimethylbenzimidazole + H2O → phosphate + N1-(alpha-D-ribosyl)-5,6-dimethylbenzimidazole  (cytoplasm)

9. uroporphyrinogen methyltransferase, EC 2.1.1.107
   2 S-Adenosyl-L-methionine + Uroporphyrinogen III → 2 S-Adenosyl-L-homocysteine + dihydrosirohydrochlorin + H+  (cytoplasm)

10. sirohydrochlorin dehydrogenase (NAD), EC 1.3.1.76, 2.1.1.107
   dihydrosirohydrochlorin + NAD+ → H+ + NADH + sirohydrochlorin  (cytoplasm)

11. sirohydrochlorin ferrochelatase, EC 2.1.1.107, 1.3.1.76, 4.99.1.4
   Fe2+ + sirohydrochlorin → 3 H+ + Siroheme  (cytoplasm)

Genes: WP_041926015.1, HPIN_RS03200